Glycerophospholipid metabolism in Bacillus thuringiensis str Al Hakam (part 2 of 2)
Subsystem of AGORA2 Bacillus thuringiensis str Al Hakam, a genome-scale metabolic model of Bacillus thuringiensis str Al Hakam, version 2.01. It holds 191 reactions and 36 genes.

97. anteisoheptadecanoyl-Diacylglycerol kinase (IAHDGK), EC 2.7.1.107
   1,2-Dianteisoheptadecanoyl-sn-glycerol + ATP => ADP + H+ + 1,2-dianteisoheptadecanoyl-sn-glycerol 3-phosphate (14-methyl-hexadecanoyl, anteiso-C17)  (cytosol)
   Genes: BALH_RS21310
   MetaNetX MNXR28711

98. isotetradecanoyl-glycerol-3-phosphate O-acyltransferase (G3PATI14), EC 2.3.1.15
   Glycerol 3-phosphate + H+ + fa1coa,Iso-C14:0 CoA Isotetradecanoyl-CoA => 1-isotetradecanoyl-sn-glycerol 3-phosphate (12-methyl-tridecanoyl, iso-C14) + CoA  (cytosol)
   Genes: BALH_RS19000 and BALH_RS17780
   MetaNetX MNXR28664

99. isotetradecanoyl-1-acylglycerol-3-phosphate O-acyltransferase (ACOAAGPATI14), EC 2.3.1.51
   1-isotetradecanoyl-sn-glycerol 3-phosphate (12-methyl-tridecanoyl, iso-C14) + fa1coa,Iso-C14:0 CoA Isotetradecanoyl-CoA => CoA + H+ + 1,2-diisotetradecanoyl-sn-glycerol 3-phosphate (12-methyl-tridecanoyl, iso-C14)  (cytosol)
   Genes: BALH_RS11150 or BALH_RS01225
   MetaNetX MNXR28673

100. isotetradecanoyl-phosphatidate cytidylyltransferase (DASYNI14), EC 2.7.7.41
   CTP + H+ + 1,2-diisotetradecanoyl-sn-glycerol 3-phosphate (12-methyl-tridecanoyl, iso-C14) => CDP-1,2-diisotetradecanoylglycerol (12-methyl-tridecanoyl, iso-C14) + Diphosphate  (cytosol)
   Genes: BALH_RS18845
   MetaNetX MNXR80503

101. isotetradecanoyl-CDPdiacylglycerolsn-glycerol-3-phosphate 3-phosphatidyltransferase (PGSAI14), EC 2.7.8.5
   CDP-1,2-diisotetradecanoylglycerol (12-methyl-tridecanoyl, iso-C14) + Glycerol 3-phosphate => CMP + H+ + Phosphatidylglycerophosphate (12-methyltridecanoyl, iso-C14)  (cytosol)
   Genes: BALH_RS18630
   MetaNetX MNXR28718

102. isotetradecanoyl-Phosphatidylglycerophosphate phosphohydrolase (PGPPI14), EC 3.1.3.27
   H2O + Phosphatidylglycerophosphate (12-methyltridecanoyl, iso-C14) => Phosphatidylglycerol (12-methyltridecanoyl, iso-C14) + phosphate  (cytosol)
   Genes: BALH_RS06680 or BALH_RS23670 or BALH_RS11470
   MetaNetX MNXR28724

103. isotetradecanoyl-CDPdiacylglycerol-serine O-phosphatidyltransferase (PSSAI14), EC 2.7.8.8
   CDP-1,2-diisotetradecanoylglycerol (12-methyl-tridecanoyl, iso-C14) + L-serine => CMP + H+ + Phosphatidylserine (12-methyl-tridecanoyl, iso-C14)  (cytosol)
   Genes: BALH_RS05025 or BALH_RS07330
   MetaNetX MNXR28685

104. isotetradecanoyl-phosphatidylserine decarboxylase (PSDI14), EC 4.1.1.65
   H+ + Phosphatidylserine (12-methyl-tridecanoyl, iso-C14) => CO2 + Phosphatidylethanolamine (12-methyl-tridecanoyl, iso-C14)  (cytosol)
   Genes: BALH_RS21495
   MetaNetX MNXR28691

105. isopentadecanoyl-glycerol-3-phosphate O-acyltransferase (G3PATI15), EC 2.3.1.15
   Glycerol 3-phosphate + H+ + fa3coa,Iso-C15:0 CoA Isopentadecanoyl-CoA => 1-isopentadecanoyl-sn-glycerol 3-phosphate (13-methyl-tetradecanoyl, iso-C15) + CoA  (cytosol)
   Genes: BALH_RS17780 and BALH_RS19000
   MetaNetX MNXR28665

106. isopentadecanoyl-1-acylglycerol-3-phosphate O-acyltransferase (ACOAAGPATI15), EC 2.3.1.51
   1-isopentadecanoyl-sn-glycerol 3-phosphate (13-methyl-tetradecanoyl, iso-C15) + fa3coa,Iso-C15:0 CoA Isopentadecanoyl-CoA => CoA + H+ + 1,2-diisopentadecanoyl-sn-glycerol 3-phosphate (13-methyl-tetradecanoyl, iso-C15)  (cytosol)
   Genes: BALH_RS01225 or BALH_RS11150
   MetaNetX MNXR28674

107. isopentadecanoyl-phosphatidate cytidylyltransferase (DASYNI15), EC 2.7.7.41
   CTP + H+ + 1,2-diisopentadecanoyl-sn-glycerol 3-phosphate (13-methyl-tetradecanoyl, iso-C15) => CDP-1,2-diisopentadecanoylglycerol (13-methyl-tetradecanoyl, iso-C15) + Diphosphate  (cytosol)
   Genes: BALH_RS18845
   MetaNetX MNXR80504

108. isopentadecanoyl-CDPdiacylglycerolsn-glycerol-3-phosphate 3-phosphatidyltransferase (PGSAI15), EC 2.7.8.5
   CDP-1,2-diisopentadecanoylglycerol (13-methyl-tetradecanoyl, iso-C15) + Glycerol 3-phosphate => CMP + H+ + Phosphatidylglycerophosphate (13-methyltetradecanoyl, iso-C15)  (cytosol)
   Genes: BALH_RS18630
   MetaNetX MNXR28719

109. isopentadecanoyl-Phosphatidylglycerophosphate phosphohydrolase (PGPPI15), EC 3.1.3.27
   H2O + Phosphatidylglycerophosphate (13-methyltetradecanoyl, iso-C15) => Phosphatidylglycerol (13-methyltetradecanoyl, iso-C15) + phosphate  (cytosol)
   Genes: BALH_RS11470 or BALH_RS23670 or BALH_RS06680
   MetaNetX MNXR28725

110. isopentadecanoyl-CDPdiacylglycerol-serine O-phosphatidyltransferase (PSSAI15), EC 2.7.8.8
   CDP-1,2-diisopentadecanoylglycerol (13-methyl-tetradecanoyl, iso-C15) + L-serine => CMP + H+ + Phosphatidylserine (13-methyl-tetradecanoyl, iso-C15)  (cytosol)
   Genes: BALH_RS07330 or BALH_RS05025
   MetaNetX MNXR28686

111. isopentadecanoyl-phosphatidylserine decarboxylase (PSDI15), EC 4.1.1.65
   H+ + Phosphatidylserine (13-methyl-tetradecanoyl, iso-C15) => CO2 + Phosphatidylethanolamine (13-methyl-tetradecanoyl, iso-C15)  (cytosol)
   Genes: BALH_RS21495
   MetaNetX MNXR28692

112. isohexadecanoyl-glycerol-3-phosphate O-acyltransferase (G3PATI16), EC 2.3.1.15
   Glycerol 3-phosphate + H+ + fa6coa,Iso-C16:0 CoA Isohexadecanoyl-CoA => 1-isohexadecanoyl-sn-glycerol 3-phosphate (14-methyl-pentadecanoyl, iso-C16) + CoA  (cytosol)
   Genes: BALH_RS19000 and BALH_RS17780
   MetaNetX MNXR28667

113. isohexadecanoyl-1-acylglycerol-3-phosphate O-acyltransferase (ACOAAGPATI16), EC 2.3.1.51
   1-isohexadecanoyl-sn-glycerol 3-phosphate (14-methyl-pentadecanoyl, iso-C16) + fa6coa,Iso-C16:0 CoA Isohexadecanoyl-CoA => CoA + H+ + 1,2-diisohexadecanoyl-sn-glycerol 3-phosphate (14-methyl-pentadecanoyl, iso-C16)  (cytosol)
   Genes: BALH_RS01225 or BALH_RS11150
   MetaNetX MNXR28676

114. isohexadecanoyl-phosphatidate cytidylyltransferase (DASYNI16), EC 2.7.7.41
   CTP + H+ + 1,2-diisohexadecanoyl-sn-glycerol 3-phosphate (14-methyl-pentadecanoyl, iso-C16) => CDP-1,2-diisohexadecanoylglycerol (14-methyl-pentadecanoyl, iso-C16) + Diphosphate  (cytosol)
   Genes: BALH_RS18845
   MetaNetX MNXR80506

115. isohexadecanoyl-CDPdiacylglycerolsn-glycerol-3-phosphate 3-phosphatidyltransferase (PGSAI16), EC 2.7.8.5
   CDP-1,2-diisohexadecanoylglycerol (14-methyl-pentadecanoyl, iso-C16) + Glycerol 3-phosphate => CMP + H+ + Phosphatidylglycerophosphate (14-methylpentadecanoyl, iso-C16)  (cytosol)
   Genes: BALH_RS18630
   MetaNetX MNXR28721

116. isohexadecanoyl-Phosphatidylglycerophosphate phosphohydrolase (PGPPI16), EC 3.1.3.27
   H2O + Phosphatidylglycerophosphate (14-methylpentadecanoyl, iso-C16) => Phosphatidylglycerol (14-methylpentadecanoyl, iso-C16) + phosphate  (cytosol)
   Genes: BALH_RS06680 or BALH_RS11470 or BALH_RS23670
   MetaNetX MNXR28727

117. isohexadecanoyl-CDPdiacylglycerol-serine O-phosphatidyltransferase (PSSAI16), EC 2.7.8.8
   CDP-1,2-diisohexadecanoylglycerol (14-methyl-pentadecanoyl, iso-C16) + L-serine => CMP + H+ + Phosphatidylserine (14-methyl-pentadecanoyl, iso-C16)  (cytosol)
   Genes: BALH_RS05025 or BALH_RS07330
   MetaNetX MNXR28688

118. isohexadecanoyl-phosphatidylserine decarboxylase (PSDI16), EC 4.1.1.65
   H+ + Phosphatidylserine (14-methyl-pentadecanoyl, iso-C16) => CO2 + Phosphatidylethanolamine (14-methyl-pentadecanoyl, iso-C16)  (cytosol)
   Genes: BALH_RS21495
   MetaNetX MNXR28694

119. isoheptadecanoyl-glycerol-3-phosphate O-acyltransferase (G3PATI17), EC 2.3.1.15
   Glycerol 3-phosphate + fa11coa, Iso-C17:0 CoA Isoheptadecanoyl-CoA => 1-isoheptadecanoyl-sn-glycerol 3-phosphate (15-methyl-hexadecanoyl, iso-C17) + CoA  (cytosol)
   Genes: BALH_RS19000 and BALH_RS17780
   MetaNetX MNXR28662

120. isoheptadecanoyl-1-acylglycerol-3-phosphate O-acyltransferase (ACOAAGPATI17), EC 2.3.1.51
   1-isoheptadecanoyl-sn-glycerol 3-phosphate (15-methyl-hexadecanoyl, iso-C17) + fa11coa, Iso-C17:0 CoA Isoheptadecanoyl-CoA => CoA + 1,2-diisoheptadecanoyl-sn-glycerol 3-phosphate (15-methyl-hexadecanoyl, iso-C17)  (cytosol)
   Genes: BALH_RS01225 or BALH_RS11150
   MetaNetX MNXR28672

121. isoheptadecanoyl-phosphatidate cytidylyltransferase (DASYNI17), EC 2.7.7.41
   CTP + H+ + 1,2-diisoheptadecanoyl-sn-glycerol 3-phosphate (15-methyl-hexadecanoyl, iso-C17) => CDP-1,2-diisoheptadecanoylglycerol (15-methyl-hexadecanoyl, iso-C17) + Diphosphate  (cytosol)
   Genes: BALH_RS18845
   MetaNetX MNXR80501

122. isoheptadecanoyl-CDPdiacylglycerolsn-glycerol-3-phosphate 3-phosphatidyltransferase (PGSAI17), EC 2.7.8.5
   CDP-1,2-diisoheptadecanoylglycerol (15-methyl-hexadecanoyl, iso-C17) + Glycerol 3-phosphate => CMP + H+ + Phosphatidylglycerophosphate (15-methyl-hexadecanoyl, iso-C17)  (cytosol)
   Genes: BALH_RS18630
   MetaNetX MNXR28716

123. isoheptadecanoyl-Phosphatidylglycerophosphate phosphohydrolase (PGPPI17), EC 3.1.3.27
   H2O + Phosphatidylglycerophosphate (15-methyl-hexadecanoyl, iso-C17) => Phosphatidylglycerol (15-methyl-hexadecanoyl, iso-C17) + phosphate  (cytosol)
   Genes: BALH_RS06680 or BALH_RS23670 or BALH_RS11470
   MetaNetX MNXR28722

124. isoheptadecanoyl-CDPdiacylglycerol-serine O-phosphatidyltransferase (PSSAI17), EC 2.7.8.8
   CDP-1,2-diisoheptadecanoylglycerol (15-methyl-hexadecanoyl, iso-C17) + L-serine => CMP + H+ + Phosphatidylserine (15-methyl-hexadecanoyl, iso-C17)  (cytosol)
   Genes: BALH_RS07330 or BALH_RS05025
   MetaNetX MNXR28683

125. isoheptadecanoyl-phosphatidylserine decarboxylase (PSDI17), EC 4.1.1.65
   H+ + Phosphatidylserine (15-methyl-hexadecanoyl, iso-C17) => CO2 + Phosphatidylethanolamine (15-methyl-hexadecanoyl, iso-C17)  (cytosol)
   Genes: BALH_RS21495
   MetaNetX MNXR28689

126. isoheptadecanoyl-phosphatidic acid phosphatase (PAI17P), EC 3.1.3.4
   H2O + 1,2-diisoheptadecanoyl-sn-glycerol 3-phosphate (15-methyl-hexadecanoyl, iso-C17) => 1,2-Diisoheptadecanoyl-sn-glycerol + phosphate  (cytosol)
   MetaNetX MNXR28695

127. isoheptadecanoyl-Diacylglycerol kinase (IHDGK), EC 2.7.1.107
   1,2-Diisoheptadecanoyl-sn-glycerol + ATP => ADP + H+ + 1,2-diisoheptadecanoyl-sn-glycerol 3-phosphate (15-methyl-hexadecanoyl, iso-C17)  (cytosol)
   Genes: BALH_RS21310
   MetaNetX MNXR28710

128. glycerol-3-phosphate cytidylyltransferase (G3PCT), EC 2.7.7.39
   CTP + Glycerol 3-phosphate + H+ => CDPglycerol + Diphosphate  (cytosol)
   MetaNetX MNXR99874

129. Glycerol-3-Phosphate Dehydrogenase (NAD) (G3PD1), EC 1.1.1.94
   Glycerol 3-phosphate + NAD+ <=> Dihydroxyacetone phosphate + H+ + NADH  (cytosol)
   Genes: BALH_RS07775
   MetaNetX MNXR2438

130. Alkaline Phosphatase (ALKP), EC 3.1.3.1
   Dihydroxyacetone phosphate + H2O => glycerone + phosphate  (cytosol)
   Genes: BALH_RS14840 or BALH_RS21545
   MetaNetX MNXR662

131. dihydroxyacetone kinase (DHAK), EC 2.7.1.29
   ATP + glycerone => ADP + Dihydroxyacetone phosphate + H+  (cytosol)
   Genes: BALH_RS05080 or BALH_RS27890
   MetaNetX MNXR1537

132. glycerol-3-phosphate dehydrogenase (NADP) (G3PD2), EC 1.1.1.94
   Glycerol 3-phosphate + NADP+ => Dihydroxyacetone phosphate + H+ + NADPH  (cytosol)
   Genes: BALH_RS07775
   Rhea 11099; KEGG R00844; MetaNetX MNXR99877

133. glycerol-3-phosphate dehydrogenase (ubiquinone-8) (G3PD5), EC 1.1.99.5
   Glycerol 3-phosphate + Ubiquinone-8 => Dihydroxyacetone phosphate + Ubiquinol-8  (cytosol)
   Genes: BALH_RS05360
   MetaNetX MNXR69074

134. glycerol-3-phosphate dehydrogenase (menaquinone-8) (G3PD6), EC 1.1.99.5
   Glycerol 3-phosphate + Menaquinone 8 => Dihydroxyacetone phosphate + Menaquinol 8  (cytosol)
   Genes: BALH_RS05360
   MetaNetX MNXR26706

135. glycerol-3-phosphate dehydrogenase (demethylmenaquinone-8) (G3PD7), EC 1.1.99.5
   2-Demethylmenaquinone 8 + Glycerol 3-phosphate => 2-Demethylmenaquinol 8 + Dihydroxyacetone phosphate  (cytosol)
   Genes: BALH_RS05360
   MetaNetX MNXR69075

136. glycerol 3 phosphate dehydrogenase FAD irreversible (G3PD8i)
   FAD + Glycerol 3-phosphate => Dihydroxyacetone phosphate + FADH2  (cytosol)
   Genes: BALH_RS05360

137. Phosphatidylserine syntase (n-C14:0) (PSSA140), EC 2.7.8.8
   CDP-1,2-ditetradecanoylglycerol + L-serine => CMP + H+ + phosphatidylserine (ditetradecanoyl, n-C14:0)  (cytosol)
   Genes: BALH_RS05025 or BALH_RS07330
   MetaNetX MNXR69813

138. Phosphatidylserine decarboxylase (n-C14:0) (PSD140), EC 4.1.1.65
   H+ + phosphatidylserine (ditetradecanoyl, n-C14:0) => CO2 + phosphatidylethanolamine (ditetradecanoyl, n-C14:0)  (cytosol)
   Genes: BALH_RS21495
   MetaNetX MNXR69802

139. anteisopentadecanoyl-UDP-glucosyltransferase (monoglucosyl) (AIPDUDPMG)
   1,2-Dianteisopentadecanoyl-sn-glycerol + UDPglucose <=> H+ + Monoglucosyl-1,2 dianteisopentadecanoylglycerol + UDP  (cytosol)
   Genes: BALH_RS02670
   MetaNetX MNXR80532

140. anteisopentadecanoyl-UDP-glucosyltransferase (diglucosyl) (AIPDUDPG)
   Monoglucosyl-1,2 dianteisopentadecanoylglycerol + UDPglucose <=> Diglucosyl-1,2 dianteisopentadecanoylglycerol + H+ + UDP  (cytosol)
   Genes: BALH_RS02670
   MetaNetX MNXR80523

141. apolipoprotein N acyl transferase (APAT), EC 2.3.1.-
   Acetyl-CoA + H2O + 2,3,4,5-Tetrahydrodipicolinate <=> N Acetyl L 2 amino 6 oxopimelate + CoA  (cytosol)
   Genes: 412694.7.4021.peg
   MetaNetX MNXR7835

142. 6-carboxyhexanoate-CoA ligase (CHCOAL), EC 6.2.1.14
   ATP + CoA + Pimelate => AMP + Pimeloyl-CoA + Diphosphate  (cytosol)
   MetaNetX MNXR1141

143. diacylglycerol kinase (n-C12:0) (DAGK120), EC 2.7.1.107
   1,2-Diacyl-sn-glycerol (didodecanoyl, n-C12:0) + ATP => ADP + H+ + 1,2-didodecanoyl-sn-glycerol 3-phosphate  (cytosol)
   Genes: BALH_RS21310
   MetaNetX MNXR94179

144. diacylglycerol kinase (n-C14:0) (DAGK140), EC 2.7.1.107
   1,2-Diacyl-sn-glycerol (ditetradecanoyl, n-C14:0) + ATP => ADP + H+ + 1,2-ditetradecanoyl-sn-glycerol 3-phosphate  (cytosol)
   Genes: BALH_RS21310
   MetaNetX MNXR94180

145. diacylglycerol kinase (n-C14:1) (DAGK141), EC 2.7.1.107
   1,2-Diacyl-sn-glycerol (ditetradec-7-enoyl, n-C14:1) + ATP => ADP + H+ + 1,2-ditetradec-7-enoyl-sn-glycerol 3-phosphate  (cytosol)
   Genes: BALH_RS21310
   MetaNetX MNXR94181

146. diacylglycerol kinase (n-C16:0) (DAGK160), EC 2.7.1.107
   1,2-Diacyl-sn-glycerol (dihexadecanoyl, n-C16:0) + ATP => ADP + H+ + 1,2-dihexadecanoyl-sn-glycerol 3-phosphate  (cytosol)
   Genes: BALH_RS21310
   MetaNetX MNXR82117

147. diacylglycerol kinase (n-C16:1) (DAGK161), EC 2.7.1.107
   1,2-Diacyl-sn-glycerol (dihexadec-9-enoyl, n-C16:1) + ATP => ADP + H+ + 1,2-dihexadec-9-enoyl-sn-glycerol 3-phosphate  (cytosol)
   Genes: BALH_RS21310
   MetaNetX MNXR94182

148. diacylglycerol kinase (n-C18:0) (DAGK180), EC 2.7.1.107
   1,2-Diacyl-sn-glycerol (dioctadecanoyl, n-C18:0) + ATP => ADP + H+ + 1,2-dioctadecanoyl-sn-glycerol 3-phosphate  (cytosol)
   Genes: BALH_RS21310
   MetaNetX MNXR94183

149. diacylglycerol kinase (n-C18:1) (DAGK181), EC 2.7.1.107
   1,2-Diacyl-sn-glycerol (dioctadec-11-enoyl, n-C18:1) + ATP => ADP + H+ + 1,2-dioctadec-11-enoyl-sn-glycerol 3-phosphate  (cytosol)
   Genes: BALH_RS21310
   MetaNetX MNXR94184

150. Glycerophosphodiester Phosphodiesterase (Glycerophosphocholine) (GPDDA1), EC 3.1.4.2, 3.1.4.46
   sn-Glycero-3-phosphocholine + H2O => Choline + Glycerol 3-phosphate + H+  (cytosol)
   Genes: (BALH_RS03190 or BALH_RS20635 or BALH_RS16010 or BALH_RS26740) or (BALH_RS13310 or BALH_RS17275)
   Rhea 16064; KEGG R01030; MetaNetX MNXR100410

151. anteisopentadecanoyl-Diacylglycerol kinase (IAPDGK), EC 2.7.1.107
   1,2-Dianteisopentadecanoyl-sn-glycerol + ATP => ADP + H+ + 1,2-dianteisopentadecanoyl-sn-glycerol 3-phosphate (12-methyl-tetradecanoyl, anteiso-C15)  (cytosol)
   Genes: BALH_RS21310
   MetaNetX MNXR28714

152. isohexadecanoyl-Diacylglycerol kinase (IHXDGK), EC 2.7.1.107
   1,2-Diisohexadecanoyl-sn-glycerol + ATP => ADP + H+ + 1,2-diisohexadecanoyl-sn-glycerol 3-phosphate (14-methyl-pentadecanoyl, iso-C16)  (cytosol)
   Genes: BALH_RS21310
   MetaNetX MNXR28715

153. isopentadecanoyl-Diacylglycerol kinase (IPDGK), EC 2.7.1.107
   1,2-Diisopentadecanoyl-sn-glycerol + ATP => ADP + H+ + 1,2-diisopentadecanoyl-sn-glycerol 3-phosphate (13-methyl-tetradecanoyl, iso-C15)  (cytosol)
   Genes: BALH_RS21310
   MetaNetX MNXR28713

154. isotetradecanoyl-Diacylglycerol kinase (ITDGK), EC 2.7.1.107
   1,2-Diisotetradecanoyl-sn-glycerol + ATP => ADP + H+ + 1,2-diisotetradecanoyl-sn-glycerol 3-phosphate (12-methyl-tridecanoyl, iso-C14)  (cytosol)
   Genes: BALH_RS21310
   MetaNetX MNXR28712

155. Lysophospholipase L1 (2-acylglycerophosphoethanolamine, n-C12:0) (LPLIPAL1E120), EC 3.1.1.5
   1-Acyl-sn-glycero-3-phosphoethanolamine (n-C12:0) + H2O => laurate + sn-Glycero-3-phosphoethanolamine + H+  (cytosol)
   Genes: BALH_RS09225 or BALH_RS23660
   MetaNetX MNXR94194

156. Glycerophosphodiester phosphodiesterase (Glycerophosphoethanolamine) (GPDDA2), EC 3.1.4.46
   sn-Glycero-3-phosphoethanolamine + H2O => Ethanolamine + Glycerol 3-phosphate + H+  (cytosol)
   Genes: (BALH_RS03190 or BALH_RS16010 or BALH_RS20635 or BALH_RS26740) or (BALH_RS17275 or BALH_RS13310)
   MetaNetX MNXR2803

157. Lysophospholipase L1 (2-acylglycerophosphoethanolamine, n-C14:0) (LPLIPAL1E140), EC 3.1.1.5
   1-Acyl-sn-glycero-3-phosphoethanolamine (n-C14:0) + H2O => sn-Glycero-3-phosphoethanolamine + H+ + tetradecanoate (n-C14:0)  (cytosol)
   Genes: BALH_RS23660 or BALH_RS09225
   MetaNetX MNXR3277

158. Lysophospholipase L1 (2-acylglycerophosphoethanolamine, n-C14:1) (LPLIPAL1E141), EC 3.1.1.5
   1-Acyl-sn-glycero-3-phosphoethanolamine (n-C14:1) + H2O => sn-Glycero-3-phosphoethanolamine + H+ + tetradecenoate (n-C14:1)  (cytosol)
   Genes: BALH_RS23660 or BALH_RS09225
   MetaNetX MNXR94195

159. Lysophospholipase L1 (2-acylglycerophosphoethanolamine, n-C16:0) (LPLIPAL1E160), EC 3.1.1.5
   1-Acyl-sn-glycero-3-phosphoethanolamine (n-C16:0) + H2O => sn-Glycero-3-phosphoethanolamine + H+ + Hexadecanoate (n-C16:0)  (cytosol)
   Genes: BALH_RS23660 or BALH_RS09225
   MetaNetX MNXR3279

160. Lysophospholipase L1 (2-acylglycerophosphoethanolamine, n-C16:1) (LPLIPAL1E161), EC 3.1.1.5
   1-Acyl-sn-glycero-3-phosphoethanolamine (n-C16:1) + H2O => sn-Glycero-3-phosphoethanolamine + H+ + Hexadecenoate (n-C16:1)  (cytosol)
   Genes: BALH_RS23660 or BALH_RS09225
   MetaNetX MNXR94196

161. Lysophospholipase L1 (2-acylglycerophosphoethanolamine, n-C18:0) (LPLIPAL1E180), EC 3.1.1.5
   1-Acyl-sn-glycero-3-phosphoethanolamine (n-C18:0) + H2O => sn-Glycero-3-phosphoethanolamine + H+ + octadecanoate (n-C18:0)  (cytosol)
   Genes: BALH_RS23660 or BALH_RS09225
   MetaNetX MNXR80382

162. Lysophospholipase L1 (2-acylglycerophosphoethanolamine, n-C18:1) (LPLIPAL1E181), EC 3.1.1.5
   1-Acyl-sn-glycero-3-phosphoethanolamine (n-C18:1) + H2O => sn-Glycero-3-phosphoethanolamine + H+ + octadecenoate (n-C18:1)  (cytosol)
   Genes: BALH_RS09225 or BALH_RS23660
   MetaNetX MNXR80383

163. Lysophospholipase L1 (2-acylglycerophosphoglycerol, n-C12:0) (LPLIPAL1G120), EC 3.1.1.5
   1-Acyl-sn-glycero-3-phosphoglycerol (n-C12:0) + H2O => laurate + Glycerophosphoglycerol + H+  (cytosol)
   Genes: BALH_RS23660 or BALH_RS09225
   MetaNetX MNXR94197

164. Glycerophosphodiester phosphodiesterase (Glycerophosphoglycerol) (GPDDA4), EC 3.1.4.46
   Glycerophosphoglycerol + H2O => Glycerol 3-phosphate + Glycerol + H+  (cytosol)
   Genes: (BALH_RS16010 or BALH_RS20635 or BALH_RS26740 or BALH_RS03190) or (BALH_RS17275 or BALH_RS13310)
   MetaNetX MNXR69183

165. Lysophospholipase L1 (2-acylglycerophosphoglycerol, n-C14:0) (LPLIPAL1G140), EC 3.1.1.5
   1-Acyl-sn-glycero-3-phosphoglycerol (n-C14:0) + H2O => Glycerophosphoglycerol + H+ + tetradecanoate (n-C14:0)  (cytosol)
   Genes: BALH_RS09225 or BALH_RS23660
   MetaNetX MNXR94198

166. Lysophospholipase L1 (2-acylglycerophosphoglycerol, n-C14:1) (LPLIPAL1G141), EC 3.1.1.5
   1-Acyl-sn-glycero-3-phosphoglycerol (n-C14:1) + H2O => Glycerophosphoglycerol + H+ + tetradecenoate (n-C14:1)  (cytosol)
   Genes: BALH_RS23660 or BALH_RS09225
   MetaNetX MNXR94199

167. Lysophospholipase L1 (2-acylglycerophosphoglycerol, n-C16:0) (LPLIPAL1G160), EC 3.1.1.5
   1-Acyl-sn-glycero-3-phosphoglycerol (n-C16:0) + H2O => Glycerophosphoglycerol + H+ + Hexadecanoate (n-C16:0)  (cytosol)
   Genes: BALH_RS23660 or BALH_RS09225
   MetaNetX MNXR94200

168. Lysophospholipase L1 (2-acylglycerophosphoglycerol, n-C16:1) (LPLIPAL1G161), EC 3.1.1.5
   1-Acyl-sn-glycero-3-phosphoglycerol (n-C16:1) + H2O => Glycerophosphoglycerol + H+ + Hexadecenoate (n-C16:1)  (cytosol)
   Genes: BALH_RS09225 or BALH_RS23660
   MetaNetX MNXR94201

169. Lysophospholipase L1 (2-acylglycerophosphoglycerol, n-C18:0) (LPLIPAL1G180), EC 3.1.1.5
   1-Acyl-sn-glycero-3-phosphoglycerol (n-C18:0) + H2O => Glycerophosphoglycerol + H+ + octadecanoate (n-C18:0)  (cytosol)
   Genes: BALH_RS23660 or BALH_RS09225
   MetaNetX MNXR94202

170. Lysophospholipase L1 (2-acylglycerophosphoglycerol, n-C18:1) (LPLIPAL1G181), EC 3.1.1.5
   1-Acyl-sn-glycero-3-phosphoglycerol (n-C18:1) + H2O => Glycerophosphoglycerol + H+ + octadecenoate (n-C18:1)  (cytosol)
   Genes: BALH_RS09225 or BALH_RS23660
   MetaNetX MNXR69346

171. Lysophospholipase L2 (2-acylglycerophosphotidate, n-C12:0) (LPLIPAL2A120), EC 3.1.1.5
   2-dodecanoyl-sn-glycerol 3-phosphate + H2O => laurate + Glycerol 3-phosphate + 2 H+  (cytosol)
   Genes: BALH_RS09225 or BALH_RS23660
   MetaNetX MNXR69347

172. Lysophospholipase L2 (2-acylglycerophosphotidate, n-C14:0) (LPLIPAL2A140), EC 3.1.1.5
   2-tetradecanoyl-sn-glycerol 3-phosphate + H2O => Glycerol 3-phosphate + 2 H+ + tetradecanoate (n-C14:0)  (cytosol)
   Genes: BALH_RS23660 or BALH_RS09225
   MetaNetX MNXR69348

173. Lysophospholipase L2 (2-acylglycerophosphotidate, n-C14:1) (LPLIPAL2A141), EC 3.1.1.5
   2-tetradec-7-enoyl-sn-glycerol 3-phosphate + H2O => Glycerol 3-phosphate + 2 H+ + tetradecenoate (n-C14:1)  (cytosol)
   Genes: BALH_RS23660 or BALH_RS09225
   MetaNetX MNXR69349

174. Lysophospholipase L2 (2-acylglycerophosphotidate, n-C16:0) (LPLIPAL2A160), EC 3.1.1.5
   2-hexadecanoyl-sn-glycerol 3-phosphate + H2O => Glycerol 3-phosphate + 2 H+ + Hexadecanoate (n-C16:0)  (cytosol)
   Genes: BALH_RS23660 or BALH_RS09225
   MetaNetX MNXR83224

175. Lysophospholipase L2 (2-acylglycerophosphotidate, n-C16:1) (LPLIPAL2A161), EC 3.1.1.5
   2-hexadec-9-enoyl-sn-glycerol 3-phosphate + H2O => Glycerol 3-phosphate + 2 H+ + Hexadecenoate (n-C16:1)  (cytosol)
   Genes: BALH_RS23660 or BALH_RS09225
   MetaNetX MNXR80385

176. Lysophospholipase L2 (2-acylglycerophosphotidate, n-C18:0) (LPLIPAL2A180), EC 3.1.1.5
   2-octadecanoyl-sn-glycerol 3-phosphate + H2O => Glycerol 3-phosphate + 2 H+ + octadecanoate (n-C18:0)  (cytosol)
   Genes: BALH_RS23660 or BALH_RS09225
   MetaNetX MNXR83225

177. Lysophospholipase L2 (2-acylglycerophosphotidate, n-C18:1) (LPLIPAL2A181), EC 3.1.1.5
   2-octadec-11-enoyl-sn-glycerol 3-phosphate + H2O => Glycerol 3-phosphate + 2 H+ + octadecenoate (n-C18:1)  (cytosol)
   Genes: BALH_RS23660 or BALH_RS09225
   MetaNetX MNXR69352

178. Lysophospholipase L2 (2-acylglycerophosphoethanolamine, n-C12:0) (LPLIPAL2E120), EC 3.1.1.5
   2-Acyl-sn-glycero-3-phosphoethanolamine (n-C12:0) + H2O => laurate + sn-Glycero-3-phosphoethanolamine + H+  (cytosol)
   Genes: BALH_RS09225 or BALH_RS23660
   MetaNetX MNXR94217

179. Lysophospholipase L2 (2-acylglycerophosphoethanolamine, n-C14:0) (LPLIPAL2E140), EC 3.1.1.5
   2-Acyl-sn-glycero-3-phosphoethanolamine (n-C14:0) + H2O => sn-Glycero-3-phosphoethanolamine + H+ + tetradecanoate (n-C14:0)  (cytosol)
   Genes: BALH_RS09225 or BALH_RS23660
   MetaNetX MNXR3312

180. Lysophospholipase L2 (2-acylglycerophosphoethanolamine, n-C14:1) (LPLIPAL2E141), EC 3.1.1.5
   2-Acyl-sn-glycero-3-phosphoethanolamine (n-C14:1) + H2O => sn-Glycero-3-phosphoethanolamine + H+ + tetradecenoate (n-C14:1)  (cytosol)
   Genes: BALH_RS23660 or BALH_RS09225
   MetaNetX MNXR94218

181. Lysophospholipase L2 (2-acylglycerophosphoethanolamine, n-C16:0) (LPLIPAL2E160), EC 3.1.1.5
   2-Acyl-sn-glycero-3-phosphoethanolamine (n-C16:0) + H2O => sn-Glycero-3-phosphoethanolamine + H+ + Hexadecanoate (n-C16:0)  (cytosol)
   Genes: BALH_RS23660 or BALH_RS09225
   MetaNetX MNXR69370

182. Lysophospholipase L2 (2-acylglycerophosphoethanolamine, n-C16:1) (LPLIPAL2E161), EC 3.1.1.5
   2-Acyl-sn-glycero-3-phosphoethanolamine (n-C16:1) + H2O => sn-Glycero-3-phosphoethanolamine + H+ + Hexadecenoate (n-C16:1)  (cytosol)
   Genes: BALH_RS09225 or BALH_RS23660
   MetaNetX MNXR94219

183. Lysophospholipase L2 (2-acylglycerophosphoethanolamine, n-C18:0) (LPLIPAL2E180), EC 3.1.1.5
   2-Acyl-sn-glycero-3-phosphoethanolamine (n-C18:0) + H2O => sn-Glycero-3-phosphoethanolamine + H+ + octadecanoate (n-C18:0)  (cytosol)
   Genes: BALH_RS09225 or BALH_RS23660
   MetaNetX MNXR69371

184. Lysophospholipase L2 (2-acylglycerophosphoethanolamine, n-C18:1) (LPLIPAL2E181), EC 3.1.1.5
   2-Acyl-sn-glycero-3-phosphoethanolamine (n-C18:1) + H2O => sn-Glycero-3-phosphoethanolamine + H+ + octadecenoate (n-C18:1)  (cytosol)
   Genes: BALH_RS09225 or BALH_RS23660
   MetaNetX MNXR94220

185. Lysophospholipase L2 (2-acylglycerophosphoglycerol, n-C12:0) (LPLIPAL2G120), EC 3.1.1.5
   2-Acyl-sn-glycero-3-phosphoglycerol (n-C12:0) + H2O => laurate + Glycerophosphoglycerol + H+  (cytosol)
   Genes: BALH_RS09225 or BALH_RS23660
   MetaNetX MNXR94221

186. Lysophospholipase L2 (2-acylglycerophosphoglycerol, n-C14:0) (LPLIPAL2G140), EC 3.1.1.5
   2-Acyl-sn-glycero-3-phosphoglycerol (n-C14:0) + H2O => Glycerophosphoglycerol + H+ + tetradecanoate (n-C14:0)  (cytosol)
   Genes: BALH_RS09225 or BALH_RS23660
   MetaNetX MNXR94222

187. Lysophospholipase L2 (2-acylglycerophosphoglycerol, n-C14:1) (LPLIPAL2G141), EC 3.1.1.5
   2-Acyl-sn-glycero-3-phosphoglycerol (n-C14:1) + H2O => Glycerophosphoglycerol + H+ + tetradecenoate (n-C14:1)  (cytosol)
   Genes: BALH_RS23660 or BALH_RS09225
   MetaNetX MNXR94223

188. Lysophospholipase L2 (2-acylglycerophosphoglycerol, n-C16:0) (LPLIPAL2G160), EC 3.1.1.5
   2-Acyl-sn-glycero-3-phosphoglycerol (n-C16:0) + H2O => Glycerophosphoglycerol + H+ + Hexadecanoate (n-C16:0)  (cytosol)
   Genes: BALH_RS23660 or BALH_RS09225
   MetaNetX MNXR94224

189. Lysophospholipase L2 (2-acylglycerophosphoglycerol, n-C16:1) (LPLIPAL2G161), EC 3.1.1.5
   2-Acyl-sn-glycero-3-phosphoglycerol (n-C16:1) + H2O => Glycerophosphoglycerol + H+ + Hexadecenoate (n-C16:1)  (cytosol)
   Genes: BALH_RS09225 or BALH_RS23660
   MetaNetX MNXR94225

190. Lysophospholipase L2 (2-acylglycerophosphoglycerol, n-C18:0) (LPLIPAL2G180), EC 3.1.1.5
   2-Acyl-sn-glycero-3-phosphoglycerol (n-C18:0) + H2O => Glycerophosphoglycerol + H+ + octadecanoate (n-C18:0)  (cytosol)
   Genes: BALH_RS23660 or BALH_RS09225
   MetaNetX MNXR94226

191. Lysophospholipase L2 (2-acylglycerophosphoglycerol, n-C18:1) (LPLIPAL2G181), EC 3.1.1.5
   2-Acyl-sn-glycero-3-phosphoglycerol (n-C18:1) + H2O => Glycerophosphoglycerol + H+ + octadecenoate (n-C18:1)  (cytosol)
   Genes: BALH_RS23660 or BALH_RS09225
   MetaNetX MNXR94227